A KEGG organism pathway
Organism: Escherichia coli LF82 (Prokaryotes > Bacteria > Enterobacteria > Escherichia)
The steps and any description are KEGG's general ones. This genome's genes are matched to them by orthology.

Reactions
Geraniol => Geranial. Geraniol + NADP+ <=> Geranial + NADPH + H+ (R03581, EC 1.1.1.183). Catalysed by alcohol/geraniol dehydrogenase (NADP+): yjgB (LF82_3470).
7-Methyl-3-oxo-6-octenoyl-CoA => 5-Methylhex-4-enoyl-CoA. 7-Methyl-3-oxo-6-octenoyl-CoA + CoA <=> 5-Methylhex-4-enoyl-CoA + Acetyl-CoA (R08091, EC 2.3.1.16). Catalysed by acetyl-CoA acyltransferase: fadI (LF82_0618), fadA (LF82_0613).
(2E)-5-Methylhexa-2,4-dienoyl-CoA => 3-Hydroxy-5-methylhex-4-enoyl-CoA. (2E)-5-Methylhexa-2,4-dienoyl-CoA + H2O <=> 3-Hydroxy-5-methylhex-4-enoyl-CoA (R08093, EC 4.2.1.17). Catalysed by 3-hydroxyacyl-CoA dehydrogenase / enoyl-CoA hydratase / 3-hydroxybutyryl-CoA epimerase: fadJ (LF82_0619); 3-hydroxyacyl-CoA dehydrogenase / enoyl-CoA hydratase / 3-hydroxybutyryl-CoA epimerase / enoyl-CoA isomerase: fadB (LF82_0614).
3-Hydroxy-5-methylhex-4-enoyl-CoA => 5-Methyl-3-oxo-4-hexenoyl-CoA. 3-Hydroxy-5-methylhex-4-enoyl-CoA + NAD+ <=> 5-Methyl-3-oxo-4-hexenoyl-CoA + NADH + H+ (R08094, EC 1.1.1.35). Catalysed by 3-hydroxyacyl-CoA dehydrogenase / enoyl-CoA hydratase / 3-hydroxybutyryl-CoA epimerase: fadJ; 3-hydroxyacyl-CoA dehydrogenase / enoyl-CoA hydratase / 3-hydroxybutyryl-CoA epimerase / enoyl-CoA isomerase: fadB.
5-Methyl-3-oxo-4-hexenoyl-CoA => 3-Methylcrotonyl-CoA. 5-Methyl-3-oxo-4-hexenoyl-CoA + CoA <=> 3-Methylcrotonyl-CoA + Acetyl-CoA (R08095, EC 2.3.1.16). Catalysed by acetyl-CoA acyltransferase: fadI, fadA.
cis-2-Methyl-5-isopropylhexa-2,5-dienoyl-CoA => 3-Hydroxy-2,6-dimethyl-5-methylene-heptanoyl-CoA. cis-2-Methyl-5-isopropylhexa-2,5-dienoyl-CoA + H2O <=> 3-Hydroxy-2,6-dimethyl-5-methylene-heptanoyl-CoA (R06411, EC 4.2.1.17). Catalysed by 3-hydroxyacyl-CoA dehydrogenase / enoyl-CoA hydratase / 3-hydroxybutyryl-CoA epimerase: fadJ; 3-hydroxyacyl-CoA dehydrogenase / enoyl-CoA hydratase / 3-hydroxybutyryl-CoA epimerase / enoyl-CoA isomerase: fadB.
trans-2-Methyl-5-isopropylhexa-2,5-dienoyl-CoA => 3-Hydroxy-2,6-dimethyl-5-methylene-heptanoyl-CoA. trans-2-Methyl-5-isopropylhexa-2,5-dienoyl-CoA + H2O <=> 3-Hydroxy-2,6-dimethyl-5-methylene-heptanoyl-CoA (R06412, EC 4.2.1.17). Catalysed by 3-hydroxyacyl-CoA dehydrogenase / enoyl-CoA hydratase / 3-hydroxybutyryl-CoA epimerase: fadJ; 3-hydroxyacyl-CoA dehydrogenase / enoyl-CoA hydratase / 3-hydroxybutyryl-CoA epimerase / enoyl-CoA isomerase: fadB.
Nerol => cis-Citral. Nerol + NADP+ <=> cis-Citral + NADPH + H+ (R08083, EC 1.1.1.183). Catalysed by alcohol/geraniol dehydrogenase (NADP+): yjgB.

This pathway is Pinene, camphor and geraniol degradation - Escherichia coli LF82.
KEGG pathway elf00907
Class: Metabolism > Metabolism of terpenoids and polyketides
